One subsystem of EMBL GEMs Lysinibacillus fusiformis RB 21, a genome-scale metabolic model of Lysinibacillus fusiformis RB 21: 4 reactions and 2 genes.
The model file names no subsystems; reactions are grouped by the subsystem or pathway that their identifiers have in BiGG, VMH, KEGG or MetaCyc, so a group may be only a fragment of its pathway.

reaction | equation | compartment | EC | gene rule | PMID
Adenosine 5'-phosphosulfate reductase; | Adenosine 5'-phosphosulfate + Reduced thioredoxin -> AMP + 2 H+ + Sulfite + Oxidized thioredoxin | cytosol | 1.8.4.10 | HR49_RS05315 | -
Thiosulfate Reductase | 2 Reduced glutathione + Thiosulfate <-> Oxidized glutathione + Hydrogen sulfide + Sulfite | cytosol | 2.8.1.3 | - | -
FMNH2 dependent monooxygenase | Reduced FMN + O2 + Taurine -> Aminoacetaldehyde + FMN + H+ + H2O + Sulfite | cytosol | - | - | -
Aminoacetaldehyde oxidation | Aminoacetaldehyde + H2O + NAD+ -> Glycine + 2 H+ + NADH | cytosol | - | adh | -

Genes: adh, HR49_RS05315

Subsystem: Sulfur metabolism